One subsystem of PlantCoreMetabolism v1.3.0 (Toepfer-Lab/Metabolic_Plasticity_C4), a genome-scale metabolic model of an organism or community that the file does not name: 3 reactions.

reaction | equation | compartment | EC | gene rule | PMID
ACETYLGLUTKIN-RXN:Acetylglutamate kinase | ACETYL-GLU + 0.1 H+ + ATP → N-ACETYL-GLUTAMYL-P + ADP | plastid | 2.7.2.8 | - | -
N-ACETYLGLUTPREDUCT-RXN:N-acetyl-γ-glutamyl-phosphate reductase | H+ + N-ACETYL-GLUTAMYL-P + NADPH → NADP + Pi + CPD-469 | plastid | 1.2.1.38 | - | -
ACETYLORNTRANSAM-RXN:Acetylornithine aminotransferase | L-Glutamate + CPD-469 → N-ALPHA-ACETYLORNITHINE + 2-KETOGLUTARATE | plastid | 2.6.1.11 | - | -

Subsystem: argininebiosynthesisIII, ornithinebiosynthesis, argininebiosynthesisII(acetylcycle)